Biosynthesis of cofactors - Mycolicibacterium gadium (part 1 of 2)
KEGG pathway mgad01240
Organism: Mycolicibacterium gadium (Prokaryotes > Bacteria > Actinomycetota > Mycolicibacterium)
Projected from a reference pathway through KEGG orthologs, so not all of it need apply to this organism.
Class: Pathway map

Cobalamin biosynthesis, cobyrinate a,c-diamide => cobalamin (module M00122, complete in this genome)
1. Cob(II)yrinate a,c diamide => Adenosyl cobyrinate a,c diamide. 2 ATP + 2 Cob(II)yrinate a,c diamide + [Reduced NADPH---hemoprotein reductase] <=> 2 Triphosphate + 2 Adenosyl cobyrinate a,c diamide + [Oxidized NADPH---hemoprotein reductase] (R12184, EC 2.5.1.17). Catalysed by cob(I)alamin adenosyltransferase: MGAD_55490; cob(I)alamin adenosyltransferase: cobO (MGAD_16240).
2. Adenosyl cobyrinate a,c diamide => Adenosyl cobyrinate hexaamide. Adenosyl cobyrinate a,c diamide + 4 L-Glutamine + 4 ATP + 4 H2O <=> Adenosyl cobyrinate hexaamide + 4 L-Glutamate + 4 Orthophosphate + 4 ADP (R05225, EC 6.3.5.10). Catalysed by adenosylcobyric acid synthase: cobQ (MGAD_16480).
3. Adenosyl cobyrinate hexaamide => Adenosyl cobinamide. ATP + Adenosyl cobyrinate hexaamide + (R)-1-Aminopropan-2-ol <=> ADP + Orthophosphate + Adenosyl cobinamide (R07302, EC 6.3.1.10). Catalysed by adenosylcobinamide-phosphate synthase: cobD (MGAD_03780).
4. Adenosyl cobinamide => Adenosyl cobinamide phosphate. Adenosyl cobinamide + ATP <=> Adenosyl cobinamide phosphate + ADP (R05221, EC 2.7.1.156). Catalysed by adenosylcobinamide kinase / adenosylcobinamide-phosphate guanylyltransferase: cobU (MGAD_04280). Alternatively: Adenosyl cobinamide + GTP <=> Adenosyl cobinamide phosphate + GDP (R06558, EC 2.7.1.156). Catalysed by adenosylcobinamide kinase / adenosylcobinamide-phosphate guanylyltransferase: cobU.
- Alternative to steps 3-4: Adenosyl cobyrinate hexaamide => Adenosyl cobinamide phosphate. Adenosyl cobyrinate hexaamide + D-1-Aminopropan-2-ol O-phosphate + ATP <=> Adenosyl cobinamide phosphate + ADP + Orthophosphate (R06529, EC 6.3.1.10). Catalysed by adenosylcobinamide-phosphate synthase: cobD.
5. Adenosyl cobinamide phosphate => Adenosine-GDP-cobinamide. Adenosyl cobinamide phosphate + GTP <=> Adenosine-GDP-cobinamide + Diphosphate (R05222, EC 2.7.7.62). Catalysed by adenosylcobinamide kinase / adenosylcobinamide-phosphate guanylyltransferase: cobU.
6. New starting compound: Dimethylbenzimidazole => N1-(5-Phospho-alpha-D-ribosyl)-5,6-dimethylbenzimidazole. Nicotinate D-ribonucleotide + Dimethylbenzimidazole <=> Nicotinate + N1-(5-Phospho-alpha-D-ribosyl)-5,6-dimethylbenzimidazole + H+ (R04148, EC 2.4.2.21). Catalysed by nicotinate-nucleotide--dimethylbenzimidazole phosphoribosyltransferase: cobT (MGAD_04270).
7. N1-(5-Phospho-alpha-D-ribosyl)-5,6-dimethylbenzimidazole => alpha-Ribazole. N1-(5-Phospho-alpha-D-ribosyl)-5,6-dimethylbenzimidazole + H2O <=> alpha-Ribazole + Orthophosphate (R04594, EC 3.1.3.73). Catalysed by ribonuclease H / adenosylcobalamin/alpha-ribazole phosphatase: MGAD_03850.
8. Adenosine-GDP-cobinamide + alpha-Ribazole => Cobamide coenzyme. Cobamide coenzyme + GMP <=> Adenosine-GDP-cobinamide + alpha-Ribazole (R05223, EC 2.7.8.26). Catalysed by adenosylcobinamide-GDP ribazoletransferase: cobS (MGAD_04260).

Heme biosynthesis, bacteria, glutamyl-tRNA => coproporphyrin III => heme (module M00926, complete in this genome)
1. L-Glutamyl-tRNA(Glu) => (S)-4-Amino-5-oxopentanoate. L-Glutamyl-tRNA(Glu) + NADPH + H+ <=> (S)-4-Amino-5-oxopentanoate + tRNA(Glu) + NADP+ (R04109, EC 1.2.1.70). Catalysed by glutamyl-tRNA reductase: hemA (MGAD_49330).
2. (S)-4-Amino-5-oxopentanoate => 5-Aminolevulinate. 5-Aminolevulinate <=> (S)-4-Amino-5-oxopentanoate (R02272, EC 5.4.3.8). Catalysed by glutamate-1-semialdehyde 2,1-aminomutase: hemL (MGAD_49490).
3. 5-Aminolevulinate => Porphobilinogen. 2 5-Aminolevulinate <=> Porphobilinogen + 2 H2O (R00036, EC 4.2.1.24). Catalysed by porphobilinogen synthase: hemB (MGAD_49360).
4. Porphobilinogen => Hydroxymethylbilane. 4 Porphobilinogen + H2O <=> Hydroxymethylbilane + 4 Ammonia (R00084, EC 2.5.1.61). Catalysed by hydroxymethylbilane synthase: hemC (MGAD_49340).
5. Hydroxymethylbilane => Uroporphyrinogen III. Hydroxymethylbilane <=> Uroporphyrinogen III + H2O (R03165, EC 4.2.1.75). Catalysed by uroporphyrinogen-III synthase: MGAD_45910; uroporphyrinogen III methyltransferase / synthase: hemD (MGAD_49350).
6. Uroporphyrinogen III => Coproporphyrinogen III. Uroporphyrinogen III <=> Coproporphyrinogen III + 4 CO2 (R03197, EC 4.1.1.37). Catalysed by uroporphyrinogen decarboxylase: hemE (MGAD_14470).
7. Coproporphyrinogen III => Coproporphyrin III. Coproporphyrinogen III + 3 Oxygen <=> Coproporphyrin III + 3 Hydrogen peroxide (R04178, EC 1.3.3.15). Catalysed by protoporphyrinogen/coproporphyrinogen III oxidase: hemG (MGAD_14460).
8. Coproporphyrin III => Fe-coproporphyrin III. Fe-coproporphyrin III + 2 H+ <=> Coproporphyrin III + Fe2+ (R11329, EC 4.99.1.9). Catalysed by protoporphyrin/coproporphyrin ferrochelatase: hemH (MGAD_11670).
9. Fe-coproporphyrin III => Heme. Fe-coproporphyrin III + 2 Hydrogen peroxide <=> Heme + 2 CO2 + 4 H2O (R11522, EC 1.3.98.5). Catalysed by hydrogen peroxide-dependent heme synthase: MGAD_14450.

Siroheme biosynthesis, glutamyl-tRNA => siroheme (module M00846, complete in this genome)
1. L-Glutamyl-tRNA(Glu) => (S)-4-Amino-5-oxopentanoate. Reaction R04109 (hemA), as in step 1 of module M00926.
2. (S)-4-Amino-5-oxopentanoate => 5-Aminolevulinate. Reaction R02272 (hemL), as in step 2 of module M00926.
3. 5-Aminolevulinate => Porphobilinogen. Reaction R00036 (hemB), as in step 3 of module M00926.
4. Porphobilinogen => Hydroxymethylbilane. Reaction R00084 (hemC), as in step 4 of module M00926.
5. Hydroxymethylbilane => Uroporphyrinogen III. Reaction R03165 (MGAD_45910, hemD), as in step 5 of module M00926.
6. Uroporphyrinogen III => Precorrin 2. 2 S-Adenosyl-L-methionine + Uroporphyrinogen III <=> 2 S-Adenosyl-L-homocysteine + Precorrin 2 (R03194, EC 2.1.1.107). Catalysed by uroporphyrin-III C-methyltransferase / precorrin-2 dehydrogenase / sirohydrochlorin ferrochelatase: cobA (MGAD_16220); uroporphyrinogen III methyltransferase / synthase: hemD.
7. Precorrin 2 => Sirohydrochlorin. Precorrin 2 + NAD+ <=> Sirohydrochlorin + NADH + H+ (R03947, EC 1.3.1.76). Catalysed by uroporphyrin-III C-methyltransferase / precorrin-2 dehydrogenase / sirohydrochlorin ferrochelatase: cobA.
8. Sirohydrochlorin => Siroheme. Siroheme + 2 H+ <=> Fe2+ + Sirohydrochlorin (R02864, EC 4.99.1.4). Catalysed by uroporphyrin-III C-methyltransferase / precorrin-2 dehydrogenase / sirohydrochlorin ferrochelatase: cobA.

Tetrahydrofolate biosynthesis, GTP => THF (module M00126, complete in this genome)
1. GTP => Formamidopyrimidine nucleoside triphosphate. GTP + H2O <=> Formamidopyrimidine nucleoside triphosphate (R00428, EC 3.5.4.16). Catalysed by GTP cyclohydrolase IA: folE (MGAD_38220).
2. Formamidopyrimidine nucleoside triphosphate => 2,5-Diaminopyrimidine nucleoside triphosphate. Formamidopyrimidine nucleoside triphosphate + H2O <=> 2,5-Diaminopyrimidine nucleoside triphosphate + Formate (R05046, EC 3.5.4.16). Catalysed by GTP cyclohydrolase IA: folE.
3. 2,5-Diaminopyrimidine nucleoside triphosphate <=> 2,5-Diamino-6-(5'-triphosphoryl-3',4'-trihydroxy-2'-oxopentyl)-amino-4-oxopyrimidine (R05048, EC 3.5.4.16). Catalysed by GTP cyclohydrolase IA: folE.
4. 2,5-Diamino-6-(5'-triphosphoryl-3',4'-trihydroxy-2'-oxopentyl)-amino-4-oxopyrimidine => 7,8-Dihydroneopterin 3'-triphosphate. 7,8-Dihydroneopterin 3'-triphosphate + H2O <=> 2,5-Diamino-6-(5'-triphosphoryl-3',4'-trihydroxy-2'-oxopentyl)-amino-4-oxopyrimidine (R04639, EC 3.5.4.16). Catalysed by GTP cyclohydrolase IA: folE.
5. 7,8-Dihydroneopterin 3'-triphosphate => Dihydroneopterin phosphate. Reaction R04638. No gene is listed for this step.
6. Dihydroneopterin phosphate => 7,8-Dihydroneopterin. Reaction R04621. No gene is listed for this step.
- Alternative to steps 5-6: 7,8-Dihydroneopterin 3'-triphosphate => 7,8-Dihydroneopterin. 7,8-Dihydroneopterin 3'-triphosphate + 3 H2O <=> 7,8-Dihydroneopterin + 3 Orthophosphate (R04620, EC 3.1.3.1). Catalysed by alkaline phosphatase D: phoD (MGAD_51350).
7. 7,8-Dihydroneopterin => 6-(Hydroxymethyl)-7,8-dihydropterin. 7,8-Dihydroneopterin <=> Glycolaldehyde + 6-(Hydroxymethyl)-7,8-dihydropterin (R03504, EC 4.1.2.25). Catalysed by 7,8-dihydroneopterin aldolase/epimerase/oxygenase: folB (MGAD_38200).
8. 6-(Hydroxymethyl)-7,8-dihydropterin => 6-Hydroxymethyl-7,8-dihydropterin diphosphate. ATP + 6-(Hydroxymethyl)-7,8-dihydropterin <=> AMP + 6-Hydroxymethyl-7,8-dihydropterin diphosphate (R03503, EC 2.7.6.3). Catalysed by 2-amino-4-hydroxy-6-hydroxymethyldihydropteridine diphosphokinase: folK (MGAD_38190).
9. From the product of step 7: 6-(Hydroxymethyl)-7,8-dihydropterin => Dihydropteroate. 6-(Hydroxymethyl)-7,8-dihydropterin + 4-Aminobenzoate <=> Dihydropteroate + H2O (R03066, EC 2.5.1.15). Catalysed by dihydropteroate synthase: folP_1 (MGAD_38210), folP_2 (MGAD_53770).
10. From the product of step 8: 6-Hydroxymethyl-7,8-dihydropterin diphosphate => Dihydropteroate. 6-Hydroxymethyl-7,8-dihydropterin diphosphate + 4-Aminobenzoate <=> Diphosphate + Dihydropteroate (R03067, EC 2.5.1.15). Catalysed by dihydropteroate synthase: folP_1, folP_2.
11. Dihydropteroate => Dihydrofolate. ATP + Dihydropteroate + L-Glutamate <=> ADP + Orthophosphate + Dihydrofolate (R02237, EC 6.3.2.12, 6.3.2.17). Catalysed by dihydrofolate synthase / folylpolyglutamate synthase: folC (MGAD_00590).
12. Dihydrofolate <=> Tetrahydrofolate. Tetrahydrofolate + NAD+ <=> Dihydrofolate + NADH + H+ (R00936, EC 1.5.1.3). Catalysed by dihydrofolate reductase: folA (MGAD_15740). Alternatively: Tetrahydrofolate + NADP+ <=> Dihydrofolate + NADPH + H+ (R00939, EC 1.5.1.3). Catalysed by dihydrofolate reductase: folA.

Pyrimidine ribonucleotide biosynthesis, UMP => UDP/UTP,CDP/CTP (module M00052, complete in this genome)
1. UMP <=> UDP. ATP + UMP <=> ADP + UDP (R00158, EC 2.7.4.22). Catalysed by uridylate kinase: pyrH (MGAD_17100).
2. UDP <=> UTP. ATP + UDP <=> ADP + UTP (R00156, EC 2.7.4.6). Catalysed by nucleoside-diphosphate kinase: ndk (MGAD_00610).
3. UTP => CTP. ATP + UTP + Ammonia <=> ADP + Orthophosphate + CTP (R00571, EC 6.3.4.2). Catalysed by CTP synthase: pyrG (MGAD_06120). Alternatively: ATP + UTP + L-Glutamine + H2O <=> ADP + Orthophosphate + CTP + L-Glutamate (R00573, EC 6.3.4.2). Catalysed by CTP synthase: pyrG.
4. CTP <=> CDP. ATP + CDP <=> ADP + CTP (R00570, EC 2.7.4.6). Catalysed by nucleoside-diphosphate kinase: ndk.

NAD biosynthesis, aspartate => quinolinate => NAD (module M00115, complete in this genome)
1. L-Aspartate => Iminoaspartate. L-Aspartate + Oxygen <=> Iminoaspartate + Hydrogen peroxide (R00481, EC 1.4.3.16). Catalysed by L-aspartate oxidase: nadB (MGAD_11200).
2. Iminoaspartate => Quinolinate. Quinolinate + 2 H2O + Orthophosphate <=> Iminoaspartate + Glycerone phosphate (R04292, EC 2.5.1.72). Catalysed by quinolinate synthase: nadA (MGAD_11210).
3. Quinolinate => Nicotinate D-ribonucleotide. Nicotinate D-ribonucleotide + Diphosphate + CO2 <=> Quinolinate + 5-Phospho-alpha-D-ribose 1-diphosphate (R03348, EC 2.4.2.19). Catalysed by nicotinate-nucleotide pyrophosphorylase (carboxylating): nadC (MGAD_11190).
4. Nicotinate D-ribonucleotide => Deamino-NAD+. ATP + Nicotinate D-ribonucleotide <=> Diphosphate + Deamino-NAD+ (R03005, EC 2.7.7.18). Catalysed by nicotinate-nucleotide adenylyltransferase: nadD (MGAD_00840).
5. Deamino-NAD+ => NAD+. ATP + Deamino-NAD+ + L-Glutamine + H2O <=> AMP + Diphosphate + NAD+ + L-Glutamate (R00257, EC 6.3.5.1). Catalysed by NAD+ synthase (glutamine-hydrolysing): nadE (MGAD_00710).

Pantothenate biosynthesis, valine/L-aspartate => pantothenate (module M00119, complete in this genome)
1. L-Valine <=> 3-Methyl-2-oxobutanoic acid. L-Valine + 2-Oxoglutarate <=> 3-Methyl-2-oxobutanoic acid + L-Glutamate (R01214, EC 2.6.1.42). Catalysed by branched-chain amino acid aminotransferase: ilvE (MGAD_04240).
2. 3-Methyl-2-oxobutanoic acid => 2-Dehydropantoate. 5,10-Methylenetetrahydrofolate + 3-Methyl-2-oxobutanoic acid + H2O <=> Tetrahydrofolate + 2-Dehydropantoate (R01226, EC 2.1.2.11). Catalysed by 3-methyl-2-oxobutanoate hydroxymethyltransferase: panB_1 (MGAD_04000), panB_2 (MGAD_32470).
3. 2-Dehydropantoate => (R)-Pantoate. (R)-Pantoate + NADP+ <=> 2-Dehydropantoate + NADPH + H+ (R02472, EC 1.1.1.169). Catalysed by 2-dehydropantoate 2-reductase: MGAD_13190, MGAD_31650.
4. New starting compound: L-Aspartate => beta-Alanine. L-Aspartate <=> beta-Alanine + CO2 (R00489, EC 4.1.1.11). Catalysed by aspartate 1-decarboxylase: panD (MGAD_38140).
5. (R)-Pantoate + beta-Alanine => Pantothenate. ATP + (R)-Pantoate + beta-Alanine <=> AMP + Diphosphate + Pantothenate (R02473, EC 6.3.2.1). Catalysed by pantoate--beta-alanine ligase: panC (MGAD_38150).

Coenzyme A biosynthesis, pantothenate => CoA (module M00120, complete in this genome)
1. Pantothenate => D-4'-Phosphopantothenate. ATP + Pantothenate <=> ADP + D-4'-Phosphopantothenate (R03018, EC 2.7.1.33). Catalysed by type I pantothenate kinase: coaA (MGAD_29750); type III pantothenate kinase: coaX (MGAD_38130).
2. D-4'-Phosphopantothenate => (R)-4'-Phosphopantothenoyl-L-cysteine. CTP + D-4'-Phosphopantothenate + L-Cysteine <=> CMP + Diphosphate + (R)-4'-Phosphopantothenoyl-L-cysteine (R04231, EC 6.3.2.5). Catalysed by phosphopantothenoylcysteine decarboxylase / phosphopantothenate---cysteine ligase: coaBC (MGAD_12520).
3. (R)-4'-Phosphopantothenoyl-L-cysteine => Pantetheine 4'-phosphate. (R)-4'-Phosphopantothenoyl-L-cysteine <=> Pantetheine 4'-phosphate + CO2 (R03269, EC 4.1.1.36). Catalysed by phosphopantothenoylcysteine decarboxylase / phosphopantothenate---cysteine ligase: coaBC.
4. Pantetheine 4'-phosphate => Dephospho-CoA. ATP + Pantetheine 4'-phosphate <=> Diphosphate + Dephospho-CoA (R03035, EC 2.7.7.3). Catalysed by pantetheine-phosphate adenylyltransferase: coaD (MGAD_17990).
5. Dephospho-CoA => CoA. ATP + Dephospho-CoA <=> ADP + CoA (R00130, EC 2.7.1.24). Catalysed by dephospho-CoA kinase: coaE (MGAD_05310).

Biotin biosynthesis, pimeloyl-ACP/CoA => biotin (module M00123, complete in this genome)
1. Pimeloyl-[acyl-carrier protein] => 8-Amino-7-oxononanoate. Pimeloyl-[acyl-carrier protein] + L-Alanine <=> 8-Amino-7-oxononanoate + Acyl-carrier protein + CO2 (R10124, EC 2.3.1.47). Catalysed by 8-amino-7-oxononanoate synthase: bioF (MGAD_11300).
2. New starting compound: Pimeloyl-CoA => 8-Amino-7-oxononanoate. Pimeloyl-CoA + L-Alanine <=> 8-Amino-7-oxononanoate + CoA + CO2 (R03210, EC 2.3.1.47). Catalysed by 8-amino-7-oxononanoate synthase: bioF.
3. 8-Amino-7-oxononanoate => 7,8-Diaminononanoate. S-Adenosyl-L-methionine + 8-Amino-7-oxononanoate <=> S-Adenosyl-4-methylthio-2-oxobutanoate + 7,8-Diaminononanoate (R03231, EC 2.6.1.62). Catalysed by adenosylmethionine---8-amino-7-oxononanoate aminotransferase: bioA (MGAD_11310).
4. 7,8-Diaminononanoate => Dethiobiotin. ATP + 7,8-Diaminononanoate + CO2 <=> ADP + Orthophosphate + Dethiobiotin (R03182, EC 6.3.3.3). Catalysed by dethiobiotin synthetase: bioD (MGAD_11290).
5. Dethiobiotin => Biotin. Dethiobiotin + Sulfur donor + 2 S-Adenosyl-L-methionine + 2 e- + 2 H+ <=> Biotin + 2 L-Methionine + 2 5'-Deoxyadenosine (R01078, EC 2.8.1.6). Catalysed by biotin synthase: bioB (MGAD_11250).

Adenine ribonucleotide biosynthesis, IMP => ADP,ATP (module M00049, complete in this genome)
1. IMP => N6-(1,2-Dicarboxyethyl)-AMP. GTP + IMP + L-Aspartate <=> GDP + Orthophosphate + N6-(1,2-Dicarboxyethyl)-AMP (R01135, EC 6.3.4.4). Catalysed by adenylosuccinate synthase: purA (MGAD_47790).
2. N6-(1,2-Dicarboxyethyl)-AMP => AMP. N6-(1,2-Dicarboxyethyl)-AMP <=> Fumarate + AMP (R01083, EC 4.3.2.2). Catalysed by adenylosuccinate lyase: purB (MGAD_36060).
3. AMP => ADP. ATP + AMP <=> 2 ADP (R00127, EC 2.7.4.3). Catalysed by adenylate kinase: adk (MGAD_27550).
4. ADP => ATP. ATP + NDP <=> ADP + Nucleoside triphosphate (R00331, EC 2.7.4.6). Catalysed by nucleoside-diphosphate kinase: ndk.

Lipoic acid biosynthesis, plants and bacteria, octanoyl-ACP => dihydrolipoyl-E2/H (module M00881, complete in this genome)
1. Octanoyl-[acp] => [Lipoyl-carrier protein E2]-N6-octanoyl-L-lysine. Octanoyl-[acp] + Lipoyl-carrier protein E2 <=> [Lipoyl-carrier protein E2]-N6-octanoyl-L-lysine + Acyl-carrier protein (R12427, EC 2.3.1.181). Catalysed by lipoyl(octanoyl) transferase: lipB (MGAD_04160).
2. [Lipoyl-carrier protein E2]-N6-octanoyl-L-lysine => Enzyme N6-(dihydrolipoyl)lysine. [Lipoyl-carrier protein E2]-N6-octanoyl-L-lysine + [Fe-S] cluster scaffold protein carrying a [4Fe-4S]2+ cluster + 2 S-Adenosyl-L-methionine + 2 Reduced [2Fe-2S] ferredoxin + 8 H+ <=> Enzyme N6-(dihydrolipoyl)lysine + [Fe-S] cluster scaffold protein + 2 Hydrogen sulfide + 4 Fe2+ + 2 L-Methionine + 2 5'-Deoxyadenosine + 2 Oxidized [2Fe-2S] ferredoxin (R12423, EC 2.8.1.8). Catalysed by lipoyl synthase: lipA (MGAD_04150).
3. From the substrate of step 1: Octanoyl-[acp] => [Glycine cleavage system H]-N6-octanoyl-L-lysine. Octanoyl-[acp] + Glycine cleavage system H <=> [Glycine cleavage system H]-N6-octanoyl-L-lysine + Acyl-carrier protein (R12428, EC 2.3.1.181). Catalysed by lipoyl(octanoyl) transferase: lipB.
4. [Glycine cleavage system H]-N6-octanoyl-L-lysine => Dihydrolipoylprotein. [Glycine cleavage system H]-N6-octanoyl-L-lysine + [Fe-S] cluster scaffold protein carrying a [4Fe-4S]2+ cluster + 2 S-Adenosyl-L-methionine + 2 Reduced [2Fe-2S] ferredoxin + 8 H+ <=> Dihydrolipoylprotein + [Fe-S] cluster scaffold protein + 2 Hydrogen sulfide + 4 Fe2+ + 2 L-Methionine + 2 5'-Deoxyadenosine + 2 Oxidized [2Fe-2S] ferredoxin (R12424, EC 2.8.1.8). Catalysed by lipoyl synthase: lipA.

Cobalamin biosynthesis, aerobic, uroporphyrinogen III => precorrin 2 => cobyrinate a,c-diamide (module M00925, partly present)
1. Uroporphyrinogen III => Precorrin 2. Reaction R03194 (cobA, hemD), as in step 6 of module M00846.
2. Precorrin 2 => Precorrin 3A. S-Adenosyl-L-methionine + Precorrin 2 <=> S-Adenosyl-L-homocysteine + Precorrin 3A + H+ (R03948, EC 2.1.1.130). Catalysed by precorrin-2 C20-methyltransferase / precorrin-3B C17-methyltransferase: MGAD_10220.
3. Precorrin 3A => Precorrin 3B. Precorrin 3A + Oxygen + NADH + H+ <=> Precorrin 3B + NAD+ + H2O (R05217, EC 1.14.13.83). Catalysed by precorrin-3B synthase: cobG (MGAD_10200).
4. Precorrin 3B => Precorrin 4. S-Adenosyl-L-methionine + Precorrin 3B <=> S-Adenosyl-L-homocysteine + Precorrin 4 (R05180, EC 2.1.1.131). Catalysed by precorrin-2 C20-methyltransferase / precorrin-3B C17-methyltransferase: MGAD_10220.
5. Precorrin 4 => Precorrin 5. S-Adenosyl-L-methionine + Precorrin 4 <=> S-Adenosyl-L-homocysteine + Precorrin 5 (R05181, EC 2.1.1.133). Catalysed by precorrin-4/cobalt-precorrin-4 C11-methyltransferase: cobM (MGAD_10250).
6. Precorrin 5 => Precorrin 6X. Precorrin 6X + Acetate + S-Adenosyl-L-homocysteine <=> Precorrin 5 + S-Adenosyl-L-methionine + H2O (R05219, EC 2.1.1.152). Catalysed by precorrin-6A synthase: cobF (MGAD_33070).
7. Precorrin 6X => Precorrin 6Y. Precorrin 6Y + NADP+ <=> Precorrin 6X + NADPH + H+ (R05150, EC 1.3.1.54). Catalysed by precorrin-6A/cobalt-precorrin-6A reductase: cobK (MGAD_10240).
8. Precorrin 6Y => Precorrin 8X. 2 S-Adenosyl-L-methionine + Precorrin 6Y <=> 2 S-Adenosyl-L-homocysteine + Precorrin 8X + CO2 (R05149, EC 2.1.1.132). Catalysed by precorrin-6B C5,15-methyltransferase / cobalt-precorrin-6B C5,C15-methyltransferase: cobL (MGAD_10260).
9. Precorrin 8X <=> Hydrogenobyrinate (R05177, EC 5.4.99.61). Catalysed by precorrin-8X/cobalt-precorrin-8 methylmutase: cobH (MGAD_10210).
10. Hydrogenobyrinate => Hydrogenobyrinate a,c diamide. Hydrogenobyrinate + 2 L-Glutamine + 2 ATP + 2 H2O <=> Hydrogenobyrinate a,c diamide + 2 Orthophosphate + 2 L-Glutamate + 2 ADP (R05224, EC 6.3.5.9). Catalysed by cobyrinic acid a,c-diamide synthase: cobB_2 (MGAD_16230).
11. Hydrogenobyrinate a,c diamide => Cob(II)yrinate a,c diamide. Hydrogenobyrinate a,c diamide + Cobalt ion + ATP + H2O <=> Cob(II)yrinate a,c diamide + Orthophosphate + ADP + H+ (R05227, EC 6.6.1.2). Catalysed by cobaltochelatase CobN: cobN (MGAD_10150).

Heme biosynthesis, plants and bacteria, glutamate => heme (module M00121, partly present)
1. L-Glutamate => L-Glutamyl-tRNA(Glu). tRNA(Glu) + L-Glutamate + ATP <=> L-Glutamyl-tRNA(Glu) + Diphosphate + AMP (R05578, EC 6.1.1.17). Catalysed by glutamyl-tRNA synthetase: gltX_1 (MGAD_18250), gltX_2 (MGAD_39710).
2. L-Glutamyl-tRNA(Glu) => (S)-4-Amino-5-oxopentanoate. Reaction R04109 (hemA), as in step 1 of module M00926.
3. (S)-4-Amino-5-oxopentanoate => 5-Aminolevulinate. Reaction R02272 (hemL), as in step 2 of module M00926.
4. 5-Aminolevulinate => Porphobilinogen. Reaction R00036 (hemB), as in step 3 of module M00926.
5. Porphobilinogen => Hydroxymethylbilane. Reaction R00084 (hemC), as in step 4 of module M00926.
6. Hydroxymethylbilane => Uroporphyrinogen III. Reaction R03165 (MGAD_45910, hemD), as in step 5 of module M00926.
7. Uroporphyrinogen III => Coproporphyrinogen III. Reaction R03197 (hemE), as in step 6 of module M00926.
8. Coproporphyrinogen III => Protoporphyrinogen IX. Reaction R03220 or R06895. No gene is listed for this step.
9. Protoporphyrinogen IX => Protoporphyrin. Protoporphyrinogen IX + 3 Oxygen <=> Protoporphyrin + 3 Hydrogen peroxide (R03222, EC 1.3.3.4). Catalysed by protoporphyrinogen/coproporphyrinogen III oxidase: hemG.
10. Protoporphyrin => Heme. Protoporphyrin + Fe2+ <=> Heme + 2 H+ (R00310, EC 4.98.1.1). Catalysed by protoporphyrin/coproporphyrin ferrochelatase: hemH.

Riboflavin biosynthesis, plants and bacteria, GTP => riboflavin/FMN/FAD (module M00125, partly present)
1. GTP => 2,5-Diamino-6-(5-phospho-D-ribosylamino)pyrimidin-4(3H)-one. GTP + 4 H2O <=> Formate + 2,5-Diamino-6-(5-phospho-D-ribosylamino)pyrimidin-4(3H)-one + 2 Orthophosphate (R00425, EC 3.5.4.25). Catalysed by 3,4-dihydroxy 2-butanone 4-phosphate synthase / GTP cyclohydrolase II: MGAD_00170, ribAB (MGAD_12320), ribA1 (MGAD_58800).
2. 2,5-Diamino-6-(5-phospho-D-ribosylamino)pyrimidin-4(3H)-one => 5-Amino-6-(5'-phosphoribosylamino)uracil. 2,5-Diamino-6-(5-phospho-D-ribosylamino)pyrimidin-4(3H)-one + H2O <=> 5-Amino-6-(5'-phosphoribosylamino)uracil + Ammonia (R03459, EC 3.5.4.26). Catalysed by diaminohydroxyphosphoribosylaminopyrimidine deaminase / 5-amino-6-(5-phosphoribosylamino)uracil reductase: ribD (MGAD_12400).
3. 5-Amino-6-(5'-phosphoribosylamino)uracil => 5-Amino-6-(5'-phospho-D-ribitylamino)uracil. 5-Amino-6-(5'-phospho-D-ribitylamino)uracil + NADP+ <=> 5-Amino-6-(5'-phosphoribosylamino)uracil + NADPH + H+ (R03458, EC 1.1.1.193). Catalysed by diaminohydroxyphosphoribosylaminopyrimidine deaminase / 5-amino-6-(5-phosphoribosylamino)uracil reductase: ribD.
4. 5-Amino-6-(5'-phospho-D-ribitylamino)uracil => 5-Amino-6-(1-D-ribitylamino)uracil. Reaction R07280. No gene is listed for this step.
5. New starting compound: D-Ribulose 5-phosphate => L-3,4-Dihydroxybutan-2-one 4-phosphate. D-Ribulose 5-phosphate <=> L-3,4-Dihydroxybutan-2-one 4-phosphate + Formate (R07281, EC 4.1.99.12). Catalysed by 3,4-dihydroxy 2-butanone 4-phosphate synthase: MGAD_00170; 3,4-dihydroxy 2-butanone 4-phosphate synthase / GTP cyclohydrolase II: MGAD_00170, ribAB, ribA1.
